# Cardiolipin Biosynthesis CL(14:0/16:1(11Z)/18:0/20:0) (PW009097)

Organism: Saccharomyces cerevisiae S288C
Source: YMDB

## Proteins
Probable 1-acyl-sn-glycerol-3-phosphate acyltransferase (SLC1, YDL052C, P33333); Glycerol-3-phosphate O-acyltransferase 1 (GPT1, YBL011W, P32784); Glycerol-3-phosphate O-acyltransferase 2 (GPT2, YKR067W, P36148); Lysophospholipid acyltransferase (ALE1, YOR175C, Q08548); CDP-diacylglycerol--glycerol-3-phosphate 3-phosphatidyltransferase (PGS1, YCL004W, P25578); Phosphatidate cytidylyltransferase (CDS1, YBR029C, P38221); Cardiolipin synthase (CRD1, YDL142C, Q07560); Lipase 5 (TGL5, YOR081C, Q12043); Lipase 4 (TGL4, YKR089C, P36165); Phosphatidylglycerophosphatase GEP4, mitochondrial (GEP4, YHR100C, P38812); Taz1p (N1NWI7); Cld1p (N1P9W4); Mitochondrial distribution and morphology protein 35 (MDM35, YKL053C-A, O60200); Mitochondrial distribution and morphology protein 10 (MDM10, YAL010C, P18409); Maintenance of mitochondrial morphology protein 1 (MMM1, YLL006W, P41800); Mitochondrial distribution and morphology protein 34 (MDM34, YGL219C, P53083); Phosphatidate cytidylyltransferase, mitochondrial (TAM41, YGR046W, P53230); Protein UPS1, mitochondrial (UPS1, YLR193C, Q05776); Lysophosphatidic acid:oleoyl-CoA acyltransferase 1 (LOA1, YPR139C, Q06508); Mitochondrial distribution and morphology protein 12 (MDM12, YOL009C, Q92328)

## Metabolites
Coenzyme A; Glycerol 3-phosphate; Pyrophosphate; LPA(16:0/0:0); Cytidine triphosphate; Palmityl-CoA; Dihydroxyacetone phosphate; Cytidine monophosphate; NADPH; NADP; hexadec-2-enoyl-CoA; palmitoyl-CoA; hydron; water; phosphate; PA(16:0/16:1(9Z)); CL(14:0/16:1(11Z)/18:0/20:0); 1-MLCL(0:0/16:0/16:0/16:0); 2-MLCL(16:0/16:0/16:0/0:0); CDP-DG(14:0/16:1(11Z)); CDP-DG(18:0/20:0); PA(14:0/16:1(11Z)); PGP(14:0/16:1(11Z)); PG(14:0/16:1(11Z)); Glycerone phosphate

## Reactions of these enzymes among the pathway's metabolites
1. PA(14:0/16:1(11Z)) + Hydrogen Ion + Cytidine triphosphate => Pyrophosphate + CDP-DG(14:0/16:1(11Z)); enzyme: Phosphatidate cytidylyltransferase (CDS1), Phosphatidate cytidylyltransferase, mitochondrial (TAM41)
2. CDP-DG(14:0/16:1(11Z)) + Glycerol 3-phosphate => PGP(14:0/16:1(11Z)) + Hydrogen Ion + Cytidine monophosphate; enzyme: CDP-diacylglycerol--glycerol-3-phosphate 3-phosphatidyltransferase (PGS1)
3. PGP(14:0/16:1(11Z)) + Water => Phosphate + PG(14:0/16:1(11Z)); enzyme: Phosphatidylglycerophosphatase GEP4, mitochondrial (GEP4)
4. PG(14:0/16:1(11Z)) + CDP-DG(18:0/20:0) => Cytidine monophosphate + Hydrogen Ion + CL(14:0/16:1(11Z)/18:0/20:0); enzyme: Cardiolipin synthase (CRD1)
5. CL(14:0/16:1(11Z)/18:0/20:0) => 1-MLCL(0:0/16:0/16:0/16:0); enzyme: Cld1p (N1P9W4)
6. 2-MLCL(16:0/16:0/16:0/0:0) => CL(14:0/16:1(11Z)/18:0/20:0); enzyme: Taz1p (N1NWI7)